Blood group biosynthesis in Homo sapiens
Subsystem of blankName (QuantitativeBiology/ai-hackathon-humangem), a genome-scale metabolic model of Homo sapiens. It holds 49 reactions and 16 genes.

- LacCer pool + UDP-N-acetylglucosamine → H+ + lc3Cer + UDP in the Golgi apparatus. MAR08275 (EC 2.4.1.206), encoded by B3GNT5.
- lc3Cer + UDP-galactose → H+ + lc4Cer + UDP in the Golgi apparatus. MAR08276 (EC 2.4.1.-), encoded by B3GALT5.
- GDP-L-fucose + lc4Cer → GDP + H+ + type I H glycolipid in the Golgi apparatus. MAR08262 (EC 2.4.1.69), encoded by FUT1 or FUT2.
- type I H glycolipid + UDP-N-acetyl-D-galactosamine → H+ + type I A glycolipid + UDP in the Golgi apparatus. MAR08263, encoded by ABO.
- GDP-L-fucose + type I A glycolipid → fucacgalfucgalacglcgalgluside heparan sulfate + GDP + H+ in the Golgi apparatus. MAR08264 (EC 2.4.1.65), encoded by FUT5 or FUT6 or FUT3.
- type I H glycolipid + UDP-galactose → H+ + type I B glycolipid + UDP in the Golgi apparatus. MAR08267 (EC 2.4.1.40), encoded by ABO.
- GDP-L-fucose + type I B glycolipid → fucgalfucgalacglcgalgluside heparan sulfate + GDP + H+ in the Golgi apparatus. MAR08268 (EC 2.4.1.65), encoded by FUT5 or FUT6 or FUT3.
- GDP-L-fucose + type I H glycolipid → GDP + glycolipid + H+ in the Golgi apparatus. MAR08271 (EC 2.4.1.65), encoded by FUT5 or FUT6 or FUT3.
- GDP-L-fucose + type I H glycolipid → GDP + H+ + Leb Glycolipid in the Golgi apparatus. Fucosyltransferase 3 (Galactoside 3 (4)-L-Fucosyltransferase, Lewis Blood Group Included) 1 (EC 2.4.1.65), encoded by FUT3. PMID 12424536, 12493760, 1977660.
- CMP-N-acetylneuraminate + lc4Cer → acngalacglcgalgluside heparan sulfate + CMP + H+ in the Golgi apparatus. MAR08318 (EC 2.4.99.6), encoded by ST3GAL4 or ST3GAL3.
- acngalacglcgalgluside heparan sulfate + GDP-L-fucose → GDP + H+ + IV3Neu5Ac,III4Fuc-Lc4Cer in the Golgi apparatus. MAR08319, encoded by FUT3.
- lc3Cer + UDP-galactose → H+ + lactoneotetraosylceramide + UDP in the Golgi apparatus. MAR08277 (EC 2.4.1.-), encoded by B3GNT3.
- lactoneotetraosylceramide + UDP-N-acetylglucosamine → H+ + nLc5Cer + UDP in the Golgi apparatus. MAR08278 (EC 2.4.1.-), encoded by B3GNT2.
- nLc5Cer [Golgi apparatus] + UDP-galactose [Golgi apparatus] → H+ [Golgi apparatus] + nLc6Cer [cytosol] + UDP [Golgi apparatus]. MAR08279 (EC 2.4.1.-), encoded by B3GNT3.
- nLc5Cer + UDP-galactose → H+ + nLc6Cer + UDP in the Golgi apparatus. UDP-GlcNac:Betagal Beta-1, 3-N-Acetylglucosaminyltransferase 3, Golgi Apparatus, encoded by B3GNT3. PMID 10072769.
- GDP-L-fucose + nLc6Cer → GDP + H+ + VI2Fuc-nLc6 in the Golgi apparatus. MAR08291 (EC 2.4.1.69), encoded by FUT1 or FUT2.
- UDP-N-acetyl-D-galactosamine + VI2Fuc-nLc6 → acgalfucgalacglcgal14acglcgalgluside heparan sulfate + H+ + UDP in the Golgi apparatus. MAR08292 (EC 2.4.1.40), encoded by ABO.
- acgalfucgalacglcgal14acglcgalgluside heparan sulfate + UDP-galactose → galacgalfucgalacglcgal14acglcgalgluside heparan sulfate + H+ + UDP in the Golgi apparatus. MAR08293 (EC 2.4.1.-), encoded by B3GNT3.
- galacgalfucgalacglcgal14acglcgalgluside heparan sulfate + GDP-L-fucose → fucgalacgalfucgalacglcgal14acglcgalgluside heparan sulfate + GDP + H+ in the Golgi apparatus. MAR08294 (EC 2.4.1.69), encoded by FUT1 or FUT2.
- fucgalacgalfucgalacglcgal14acglcgalgluside heparan sulfate + UDP-N-acetyl-D-galactosamine → H+ + type IIIAb + UDP in the Golgi apparatus. MAR08295 (EC 2.4.1.40), encoded by ABO.
- UDP-galactose + VI2Fuc-nLc6 → galfucgalacglcgal14acglcgalgluside heparan sulfate + H+ + UDP in the Golgi apparatus. MAR08298 (EC 2.4.1.40), encoded by ABO.
- GDP-L-fucose + VI2Fuc-nLc6 → fucfucgalacglcgal14acglcgalgluside heparan sulfate + GDP + H+ in the Golgi apparatus. MAR08330 (EC 2.4.1.-), encoded by FUT9.
- fucfucgalacglcgal14acglcgalgluside heparan sulfate + GDP-L-fucose → fucfucfucgalacglcgal14acglcgalgluside heparan sulfate + GDP + H+ in the Golgi apparatus. MAR08331 (EC 2.4.1.-), encoded by FUT9.
- nLc6Cer + UDP-N-acetylglucosamine → H+ + nLc7Cer + UDP in the Golgi apparatus. MAR08305, encoded by B3GNT2.
- nLc7Cer + UDP-galactose → H+ + nLc8Cer + UDP in the Golgi apparatus. MAR08306 (EC 2.4.1.-), encoded by B3GNT3.
- GDP-L-fucose + nLc8Cer → fucgalacglc13galacglcgal14acglcgalgluside heparan sulfate + GDP + H+ in the Golgi apparatus. MAR08307 (EC 2.4.1.-), encoded by FUT9.
- fucgalacglc13galacglcgal14acglcgalgluside heparan sulfate + GDP-L-fucose → fucfucgalacglc13galacglcgal14acglcgalgluside heparan sulfate + GDP + H+ in the Golgi apparatus. MAR08308 (EC 2.4.1.-), encoded by FUT9.
- fucfucgalacglc13galacglcgal14acglcgalgluside heparan sulfate + GDP-L-fucose → fucfucfucgalacglc13galacglcgal14acglcgalgluside heparan sulfate + GDP + H+ in the Golgi apparatus. MAR08309 (EC 2.4.1.-), encoded by FUT9.
- nLc6Cer + UDP-N-acetylglucosamine → G00077 + H+ + UDP in the Golgi apparatus. MAR08316 (EC 2.4.1.150), encoded by GCNT2.
- G00077 [Golgi apparatus] + UDP-galactose [Golgi apparatus] → H+ [cytosol] + iso-nLc8Cer [cytosol] + UDP [Golgi apparatus]. MAR08317 (EC 2.4.1.-), encoded by B3GNT3.
- G00077 + UDP-galactose → H+ + UDP + I-Antigen in the Golgi apparatus. UDP-GlcNac:Betagal Beta-1, 3-N-Acetylglucosaminyltransferase 3, Golgi Apparatus, encoded by B3GNT3. PMID 10072769.
- 2 GDP-L-fucose + I-Antigen → fucfucgalacglcgalacglcgal14acglcgalgluside heparan sulfate + 2 GDP + 2 H+ in the Golgi apparatus. Galactoside 2-Alpha-L-Fucosyltransferase 1 (EC 2.4.1.69), encoded by FUT1. PMID 2118655.
- fucfucgalacglcgalacglcgal14acglcgalgluside heparan sulfate + 2 UDP-galactose → galgalfucfucgalacglcgalacglcgal14acglcgalgluside heparan sulfate + 2 H+ + 2 UDP in the Golgi apparatus. MAR08302 (EC 2.4.1.40), encoded by ABO.
- GDP-L-fucose + nLc6Cer → GDP + H+ + V3Fuc-nLc6Cer in the Golgi apparatus. MAR08332 (EC 2.4.1.-), encoded by FUT9.
- GDP-L-fucose + V3Fuc-nLc6Cer → fucfuc132galacglcgal14acglcgalgluside heparan sulfate + GDP + H+ in the Golgi apparatus. MAR08333 (EC 2.4.1.-), encoded by FUT9.
- GDP-L-fucose + nLc6Cer → GDP + H+ + III3Fuc-nLc6Cer in the Golgi apparatus. MAR08334 (EC 2.4.1.-), encoded by FUT9.
- CMP-N-acetylneuraminate + nLc6Cer → CMP + H+ + VI3NeuAc-nLc6Cer in the Golgi apparatus. MAR08337 (EC 2.4.99.10), encoded by ST3GAL6.
- GDP-L-fucose + lactoneotetraosylceramide → GDP + H+ + type II H glycolipid in the Golgi apparatus. MAR08280 (EC 2.4.1.69), encoded by FUT1 or FUT2.
- type II H glycolipid + UDP-galactose → galfuc12gal14acglcgalgluside heparan sulfate + H+ + UDP in the Golgi apparatus. MAR08281 (EC 2.4.1.40), encoded by ABO.
- type II H glycolipid + UDP-N-acetyl-D-galactosamine → acgalfuc12gal14acglcgalgluside heparan sulfate + H+ + UDP in the Golgi apparatus. MAR08284 (EC 2.4.1.40), encoded by ABO.
- acgalfuc12gal14acglcgalgluside heparan sulfate + UDP-galactose → galacgalfuc12gal14acglcgalgluside heparan sulfate + H+ + UDP in the Golgi apparatus. MAR08285 (EC 2.4.1.-), encoded by B3GNT3.
- galacgalfuc12gal14acglcgalgluside heparan sulfate + GDP-L-fucose → GDP + H+ + type III H glycolipid in the Golgi apparatus. MAR08286 (EC 2.4.1.69), encoded by FUT1 or FUT2.
- type III H glycolipid + UDP-N-acetyl-D-galactosamine → H+ + type III A glycolipid + UDP in the Golgi apparatus. MAR08288 (EC 2.4.1.40), encoded by ABO.
- GDP-L-fucose + type II H glycolipid → GDP + glycolipid + H+ in the Golgi apparatus. MAR08287 (EC 2.4.1.-), encoded by FUT9.
- GDP-L-fucose + type II H glycolipid → GDP + H+ + Ley Glycolipid in the Golgi apparatus. Alpha- (1, 3)-Fucosyltransferase (EC 2.4.1.152), encoded by FUT9. PMID 10386598.
- GDP-L-fucose + lactoneotetraosylceramide → GDP + H+ + lacto-N-fucopentaosyl-III-ceramide in the Golgi apparatus. MAR08322 (EC 2.4.1.-), encoded by FUT9.
- CMP-N-acetylneuraminate + lactoneotetraosylceramide → CMP + H+ + sialyl-3-paragloboside in the Golgi apparatus. MAR08325 (EC 2.4.99.10), encoded by ST3GAL6.
- GDP-L-fucose + sialyl-3-paragloboside → GDP + H+ + IV3NeuAc,III3Fuc-nLc4Cer in the Golgi apparatus. MAR08326 (EC 2.4.1.-), encoded by FUT9.
- CMP-N-acetylneuraminate + sialyl-3-paragloboside → 3,8-LD1 + CMP + H+ in the Golgi apparatus. MAR08327 (EC 2.4.99.-), encoded by ST8SIA5.

Genes: FUT1, FUT2, ABO, FUT5, FUT6, FUT3, B3GNT5, B3GALT5, B3GNT3, B3GNT2, FUT9, GCNT2, ST3GAL4, ST3GAL3, ST3GAL6, ST8SIA5